Transport in Lactiplantibacillus plantarum
Subsystem of Lactobacillus plantarum strain FlyG20.1.4 (Tjmoutinho/Lactobacillus), a genome-scale metabolic model of Lactiplantibacillus plantarum. It holds 107 reactions and 116 genes.
The model file names no subsystems; reactions are grouped by the subsystem or pathway that their identifiers have in BiGG, VMH, KEGG or MetaCyc, so a group may be only a fragment of its pathway.

reaction | equation | compartment | EC | gene rule | PMID
hydrogenase (ubiquinone-8: 2 protons) | 2 H+ [cytosol] + H2 [cytosol] + Ubiquinone-8 [cytosol] -> 2 H+ [extracellular] + Ubiquinol-8 [cytosol] | several | 1.18.99.1 | 1590_._608_._peg_._2892 | -
L-methionine R-oxide transport via ABC system | H2O [cytosol] + ATP [cytosol] + L-methionine R-oxide [extracellular] -> ADP [cytosol] + Phosphate [cytosol] + H+ [cytosol] + L-methionine R-oxide [cytosol] | several | - | (1590_._608_._peg_._1958 or 1590_._608_._peg_._2753 or 1590_._608_._peg_._303) and (1590_._608_._peg_._1960 or 1590_._608_._peg_._2752 or 1590_._608_._peg_._302) | -
Lead (Pb+2) ABC transporter | H2O [cytosol] + ATP [cytosol] + Pb [cytosol] -> ADP [cytosol] + Phosphate [cytosol] + H+ [cytosol] + Pb [extracellular] | several | - | 1590_._608_._peg_._1906 or 1590_._608_._peg_._2228 or 1590_._608_._peg_._2486 | -
glycine transport in/out via proton symport | Glycine [extracellular] + H+ [extracellular] <-> Glycine [cytosol] + H+ [cytosol] | several | 2.A.3.1.- | 1590_._608_._peg_._1700 or 1590_._608_._peg_._239 or 1590_._608_._peg_._2466 | -
oligopeptide-transporting ATPase | H2O [cytosol] + ATP [cytosol] + L-alanylglycine [extracellular] -> ADP [cytosol] + Phosphate [cytosol] + H+ [cytosol] + L-alanylglycine [cytosol] | several | 3.6.3.23, 3.A.1.5.- | 1590_._608_._peg_._894 or 1590_._608_._peg_._896 or 1590_._608_._peg_._895 or (1590_._608_._peg_._1472 or 1590_._608_._peg_._2089 or 1590_._608_._peg_._2090 or 1590_._608_._peg_._2187 or 1590_._608_._peg_._2967 or 1590_._608_._peg_._2988 or 1590_._608_._peg_._898) | -
Dipeptide transport via ABC system (ala-thr) | H2O [cytosol] + ATP [cytosol] + ala-L-Thr-L [extracellular] -> ADP [cytosol] + Phosphate [cytosol] + H+ [cytosol] + ala-L-Thr-L [cytosol] | several | 3.A.1.5.- | 1590_._608_._peg_._894 or 1590_._608_._peg_._896 or 1590_._608_._peg_._895 or (1590_._608_._peg_._1472 or 1590_._608_._peg_._2089 or 1590_._608_._peg_._2090 or 1590_._608_._peg_._2187 or 1590_._608_._peg_._2967 or 1590_._608_._peg_._2988 or 1590_._608_._peg_._898) | -
Dipeptide transport via ABC system (ala-glu) | H2O [cytosol] + ATP [cytosol] + ala-L-glu-L [extracellular] -> ADP [cytosol] + Phosphate [cytosol] + H+ [cytosol] + ala-L-glu-L [cytosol] | several | 3.A.1.5.- | 1590_._608_._peg_._894 or 1590_._608_._peg_._896 or 1590_._608_._peg_._895 or (1590_._608_._peg_._1472 or 1590_._608_._peg_._2089 or 1590_._608_._peg_._2090 or 1590_._608_._peg_._2187 or 1590_._608_._peg_._2967 or 1590_._608_._peg_._2988 or 1590_._608_._peg_._898) | -
salicin transport via PEP:Pyr PTS | Phosphoenolpyruvate [cytosol] + Salicin [extracellular] <-> Pyruvate [cytosol] + Salicin-6P [cytosol] | several | - | (1590_._608_._peg_._1568 or 1590_._608_._peg_._2302 or 1590_._608_._peg_._2613 or 1590_._608_._peg_._2627) and (1590_._608_._peg_._1568 or 1590_._608_._peg_._2302 or 1590_._608_._peg_._2613 or 1590_._608_._peg_._2627) and (1590_._608_._peg_._1568 or 1590_._608_._peg_._2302 or 1590_._608_._peg_._2613 or 1590_._608_._peg_._2627 or 1590_._608_._peg_._563) and 1590_._608_._peg_._888 | -
D-glucosamine transport via PEP:Pyr PTS | Phosphoenolpyruvate [cytosol] + GLUM [extracellular] <-> Pyruvate [cytosol] + D-Glucosamine phosphate [cytosol] | several | - | 1590_._608_._peg_._888 | -
D-fructose transport via PEP:Pyr PTS | Phosphoenolpyruvate [cytosol] + D-Fructose [extracellular] <-> Pyruvate [cytosol] + D-fructose-1-phosphate [cytosol] | several | - | (1590_._608_._peg_._1086 or 1590_._608_._peg_._2617 or 1590_._608_._peg_._2618) and (1590_._608_._peg_._1086 or 1590_._608_._peg_._2617 or 1590_._608_._peg_._2618) and 1590_._608_._peg_._1086 and 1590_._608_._peg_._888 | -
mannitol transport via PEP:Pyr PTS | Phosphoenolpyruvate [cytosol] + D-Mannitol [extracellular] <-> Pyruvate [cytosol] + D-mannitol-1-phosphate [cytosol] | several | - | 1590_._608_._peg_._2056 and 1590_._608_._peg_._2059 and 1590_._608_._peg_._2059 and 1590_._608_._peg_._888 | -
maltose transport via PEP:Pyr PTS | Phosphoenolpyruvate [cytosol] + Maltose [extracellular] <-> Pyruvate [cytosol] + maltose-6-phosphate [cytosol] | several | - | 1590_._608_._peg_._888 | -
sucrose transport via PEP:Pyr PTS | Phosphoenolpyruvate [cytosol] + Sucrose [extracellular] <-> Pyruvate [cytosol] + 6-Phosphosucrose [cytosol] | several | - | (1590_._608_._peg_._2101 or 1590_._608_._peg_._2379) and (1590_._608_._peg_._2101 or 1590_._608_._peg_._2379) and 1590_._608_._peg_._888 | -
Galactitol transport via PEP:Pyr PTS | Phosphoenolpyruvate [cytosol] + Dulcose [extracellular] <-> Pyruvate [cytosol] + Galactitol 1-phosphate [cytosol] | several | - | 1590_._608_._peg_._2644 and 1590_._608_._peg_._2645 and 1590_._608_._peg_._888 | -
N-Acetyl-D-glucosamine transport via PEP:Pyr PTS | Phosphoenolpyruvate [cytosol] + N-Acetyl-D-glucosamine [extracellular] <-> Pyruvate [cytosol] + N-Acetyl-D-glucosamine 6-phosphate [cytosol] | several | - | (1590_._608_._peg_._3252 or 1590_._608_._peg_._859) and (1590_._608_._peg_._3252 or 1590_._608_._peg_._859) and 1590_._608_._peg_._888 | -
arbutin transport via PEP:Pyr PTS | Phosphoenolpyruvate [cytosol] + Ursin [extracellular] <-> Pyruvate [cytosol] + Arbutin-6P [cytosol] | several | - | (1590_._608_._peg_._1568 or 1590_._608_._peg_._2302 or 1590_._608_._peg_._2613 or 1590_._608_._peg_._2627) and (1590_._608_._peg_._1568 or 1590_._608_._peg_._2302 or 1590_._608_._peg_._2613 or 1590_._608_._peg_._2627) and (1590_._608_._peg_._1568 or 1590_._608_._peg_._2302 or 1590_._608_._peg_._2613 or 1590_._608_._peg_._2627 or 1590_._608_._peg_._563) and 1590_._608_._peg_._888 | -
D-sorbitol transport via PEP:Pyr PTS | Phosphoenolpyruvate [cytosol] + Sorbitol [extracellular] <-> Pyruvate [cytosol] + Sorbitol 6-phosphate [cytosol] | several | - | 1590_._608_._peg_._2937 and 1590_._608_._peg_._2939 and 1590_._608_._peg_._888 | -
D-mannose transport via PEP:Pyr PTS | Phosphoenolpyruvate [cytosol] + D-Mannose [extracellular] <-> Pyruvate [cytosol] + D-mannose-6-phosphate [cytosol] | several | - | 1590_._608_._peg_._1331 or ((1590_._608_._peg_._1329 or 1590_._608_._peg_._1334 or 1590_._608_._peg_._1335) and (1590_._608_._peg_._1329 or 1590_._608_._peg_._1334 or 1590_._608_._peg_._1335) and 1590_._608_._peg_._1330 and 1590_._608_._peg_._888) | -
D-glucose transport via PEP:Pyr PTS | D-Glucose [extracellular] + Phosphoenolpyruvate [cytosol] <-> Pyruvate [cytosol] + D-glucose-6-phosphate [cytosol] | several | - | 1590_._608_._peg_._888 | -
trehalose transport via PEP:Pyr PTS | Phosphoenolpyruvate [cytosol] + TRHL [extracellular] <-> Pyruvate [cytosol] + Trehalose 6-phosphate [cytosol] | several | - | (1590_._608_._peg_._2033 or 1590_._608_._peg_._2034 or 1590_._608_._peg_._2035 or 1590_._608_._peg_._2398) and (1590_._608_._peg_._2033 or 1590_._608_._peg_._2034 or 1590_._608_._peg_._2035 or 1590_._608_._peg_._2398) and 1590_._608_._peg_._888 | -
cellobiose transport via PEP:Pyr PTS | Phosphoenolpyruvate [cytosol] + CELB [extracellular] <-> Pyruvate [cytosol] + cellobiose 6-phoshate [cytosol] | several | - | ((1590_._608_._peg_._1135 or 1590_._608_._peg_._1138 or 1590_._608_._peg_._2016 or 1590_._608_._peg_._2017 or 1590_._608_._peg_._2607 or 1590_._608_._peg_._2866 or 1590_._608_._peg_._565 or 1590_._608_._peg_._820) and (1590_._608_._peg_._3178 or 1590_._608_._peg_._562)) or (1590_._608_._peg_._3179 or 1590_._608_._peg_._563 or 1590_._608_._peg_._821) | -
Cadmium-translocating P-type ATPase | H2O [cytosol] + ATP [cytosol] + Cd2+ [cytosol] -> ADP [cytosol] + Phosphate [cytosol] + H+ [cytosol] + Cd2+ [extracellular] | several | 3.6.3.3, 3.6.3.46, 3.A.3.-.- | 1590_._608_._peg_._1906 or 1590_._608_._peg_._2228 or 1590_._608_._peg_._2486 | -
ATP phosphohydrolase (glycerol-3-phosphate-importing) | H2O [cytosol] + ATP [cytosol] + Glycerol-3-phosphate [extracellular] -> ADP [cytosol] + Phosphate [cytosol] + H+ [cytosol] + Glycerol-3-phosphate [cytosol] | several | 3.6.3.20, 7.6.2.j | 1590_._608_._peg_._509 or 1590_._608_._peg_._508 | -
H2Ot5 | H2O [cytosol] -> H2O [extracellular] | several | - | - | -
Na+/glutamate symport | L-Glutamate [extracellular] + Na+ [extracellular] <-> L-Glutamate [cytosol] + Na+ [cytosol] | several | - | 1590_._608_._peg_._1860 | -
L-arabinose transport via proton symport | H+ [extracellular] + L-Arabinose [extracellular] <-> H+ [cytosol] + L-Arabinose [cytosol] | several | - | 1590_._608_._peg_._2654 | -
oligopeptide-transporting ATPase | H2O [cytosol] + ATP [cytosol] + Cys-Gly [extracellular] -> ADP [cytosol] + Phosphate [cytosol] + H+ [cytosol] + Cys-Gly [cytosol] | several | 3.6.3.23, 3.A.1.5.- | 1590_._608_._peg_._894 or 1590_._608_._peg_._896 or 1590_._608_._peg_._895 or (1590_._608_._peg_._1472 or 1590_._608_._peg_._2089 or 1590_._608_._peg_._2090 or 1590_._608_._peg_._2187 or 1590_._608_._peg_._2967 or 1590_._608_._peg_._2988 or 1590_._608_._peg_._898) | -
D-gluconate transport via proton symport, reversible | H+ [extracellular] + GLCN [extracellular] <-> H+ [cytosol] + GLCN [cytosol] | several | - | 1590_._608_._peg_._910 | -
Ammonia transport via diffusion | NH3 [extracellular] <-> NH3 [cytosol] | several | - | 1590_._608_._peg_._1949 | -
iron (II) transport via ABC system | H2O [cytosol] + ATP [cytosol] + Fe2+ [extracellular] -> ADP [cytosol] + Phosphate [cytosol] + H+ [cytosol] + Fe2+ [cytosol] | several | - | 1590_._608_._peg_._629 | -
oligopeptide-transporting ATPase | H2O [cytosol] + ATP [cytosol] + Gly-Met [extracellular] -> ADP [cytosol] + Phosphate [cytosol] + H+ [cytosol] + Gly-Met [cytosol] | several | 3.6.3.23, 3.A.1.5.- | 1590_._608_._peg_._894 or 1590_._608_._peg_._896 or 1590_._608_._peg_._895 or (1590_._608_._peg_._1472 or 1590_._608_._peg_._2089 or 1590_._608_._peg_._2090 or 1590_._608_._peg_._2187 or 1590_._608_._peg_._2967 or 1590_._608_._peg_._2988 or 1590_._608_._peg_._898) | -
phosphate-transporting ATPase | H2O [cytosol] + ATP [cytosol] + Phosphate [extracellular] <-> ADP [cytosol] + 2 Phosphate [cytosol] + H+ [cytosol] | several | 3.6.3.27, 3.A.1.7.-, 7.3.2.1 | (1590_._608_._peg_._1420 or 1590_._608_._peg_._1430) and (1590_._608_._peg_._1433 or 1590_._608_._peg_._1434) and 1590_._608_._peg_._1431 and 1590_._608_._peg_._1432 | -
nonpolar-amino-acid-transporting ATPase | H2O [cytosol] + ATP [cytosol] + L-Methionine [extracellular] -> ADP [cytosol] + Phosphate [cytosol] + L-Methionine [cytosol] + H+ [cytosol] | several | 3.6.3.22 | (1590_._608_._peg_._1958 or 1590_._608_._peg_._2753 or 1590_._608_._peg_._303) and (1590_._608_._peg_._1960 or 1590_._608_._peg_._2752 or 1590_._608_._peg_._302) | -
cytochrome oxidase bo3 (ubiquinol-8: 2.5 protons) | 0.5 O2 [cytosol] + 2.5 H+ [cytosol] + Ubiquinol-8 [cytosol] -> H2O [cytosol] + 2.5 H+ [extracellular] + Ubiquinone-8 [cytosol] | several | - | 1590_._608_._peg_._2891 and 1590_._608_._peg_._2892 | -
Choline ABC transport | H2O [cytosol] + ATP [cytosol] + Choline sulfate [extracellular] -> ADP [cytosol] + Phosphate [cytosol] + H+ [cytosol] + Choline sulfate [cytosol] | several | - | 1590_._608_._peg_._433 | -
zinc transport via ABC system | H2O [cytosol] + ATP [cytosol] + Zn2+ [extracellular] -> ADP [cytosol] + Phosphate [cytosol] + Zn2+ [cytosol] + H+ [cytosol] | several | 3.A.1.15.-, 7.2.2.s | 1590_._608_._peg_._1111 | -
choline transport via ABC system | H2O [cytosol] + ATP [cytosol] + Choline [extracellular] -> ADP [cytosol] + Phosphate [cytosol] + H+ [cytosol] + Choline [cytosol] | several | - | 1590_._608_._peg_._433 | -
oligopeptide-transporting ATPase | H2O [cytosol] + ATP [cytosol] + ala-L-asp-L [extracellular] -> ADP [cytosol] + Phosphate [cytosol] + H+ [cytosol] + ala-L-asp-L [cytosol] | several | 3.6.3.23, 3.A.1.5.- | 1590_._608_._peg_._894 or 1590_._608_._peg_._896 or 1590_._608_._peg_._895 or (1590_._608_._peg_._1472 or 1590_._608_._peg_._2089 or 1590_._608_._peg_._2090 or 1590_._608_._peg_._2187 or 1590_._608_._peg_._2967 or 1590_._608_._peg_._2988 or 1590_._608_._peg_._898) | -
Gly-Phe ABC transporters | H2O [cytosol] + ATP [cytosol] + Gly-Phe [extracellular] -> ADP [cytosol] + Phosphate [cytosol] + H+ [cytosol] + Gly-Phe [cytosol] | several | 3.A.1.5.- | 1590_._608_._peg_._894 or 1590_._608_._peg_._896 or 1590_._608_._peg_._895 or (1590_._608_._peg_._1472 or 1590_._608_._peg_._2089 or 1590_._608_._peg_._2090 or 1590_._608_._peg_._2187 or 1590_._608_._peg_._2967 or 1590_._608_._peg_._2988 or 1590_._608_._peg_._898) | -
D-serine transport via proton symport | H+ [extracellular] + D-Serine [extracellular] <-> H+ [cytosol] + D-Serine [cytosol] | several | 2.A.3.1.- | 1590_._608_._peg_._1700 or 1590_._608_._peg_._239 or 1590_._608_._peg_._2466 | -
SERt2 | L-Serine [extracellular] + H+ [extracellular] <-> L-Serine [cytosol] + H+ [cytosol] | several | 2.A.42.-.- | (1590_._608_._peg_._1700 or 1590_._608_._peg_._239 or 1590_._608_._peg_._2466) or 1590_._608_._peg_._1799 | -
D-xylose transport in via proton symport | H+ [extracellular] + Xylose [extracellular] <-> H+ [cytosol] + Xylose [cytosol] | several | - | 1590_._608_._peg_._2654 or (1590_._608_._peg_._1654 or 1590_._608_._peg_._1969) | -
ferrichrome transport via ABC system | H2O [cytosol] + ATP [cytosol] + Ferrichrome [extracellular] -> ADP [cytosol] + Phosphate [cytosol] + H+ [cytosol] + Ferrichrome [cytosol] | several | - | 1590_._608_._peg_._2276 | -
D-methionine transport via ABC system | H2O [cytosol] + ATP [cytosol] + D-Methionine [extracellular] -> ADP [cytosol] + Phosphate [cytosol] + H+ [cytosol] + D-Methionine [cytosol] | several | 7.4.2.j | (1590_._608_._peg_._1958 or 1590_._608_._peg_._2753 or 1590_._608_._peg_._303) and (1590_._608_._peg_._1960 or 1590_._608_._peg_._2752 or 1590_._608_._peg_._302) | -
Butyro-betaine ABC transport | H2O [cytosol] + ATP [cytosol] + Butyro-betaine [extracellular] -> ADP [cytosol] + Phosphate [cytosol] + H+ [cytosol] + Butyro-betaine [cytosol] | several | - | 1590_._608_._peg_._1931 and 1590_._608_._peg_._1932 and 1590_._608_._peg_._1932 | -
Gly-Cys ABC transporters | H2O [cytosol] + ATP [cytosol] + Gly-Cys [extracellular] -> ADP [cytosol] + Phosphate [cytosol] + H+ [cytosol] + Gly-Cys [cytosol] | several | 3.A.1.5.- | 1590_._608_._peg_._894 or 1590_._608_._peg_._896 or 1590_._608_._peg_._895 or (1590_._608_._peg_._1472 or 1590_._608_._peg_._2089 or 1590_._608_._peg_._2090 or 1590_._608_._peg_._2187 or 1590_._608_._peg_._2967 or 1590_._608_._peg_._2988 or 1590_._608_._peg_._898) | -
Xanthine ion-coupled transport | H+ [extracellular] + XAN [extracellular] <-> H+ [cytosol] + XAN [cytosol] | several | 2.A.40.-.- | 1590_._608_._peg_._3110 or 1590_._608_._peg_._3111 | -
oligopeptide-transporting ATPase | H2O [cytosol] + ATP [cytosol] + Gly-Gln [extracellular] -> ADP [cytosol] + Phosphate [cytosol] + H+ [cytosol] + Gly-Gln [cytosol] | several | 3.6.3.23, 3.A.1.5.- | 1590_._608_._peg_._894 or 1590_._608_._peg_._896 or 1590_._608_._peg_._895 or (1590_._608_._peg_._1472 or 1590_._608_._peg_._2089 or 1590_._608_._peg_._2090 or 1590_._608_._peg_._2187 or 1590_._608_._peg_._2967 or 1590_._608_._peg_._2988 or 1590_._608_._peg_._898) | -
allantoin transport in via proton symport | H+ [extracellular] + Allantoin [extracellular] <-> H+ [cytosol] + Allantoin [cytosol] | several | - | 1590_._608_._peg_._2494 | -
riboflavin transport in via proton symport | H+ [extracellular] + Riboflavin [extracellular] <-> H+ [cytosol] + Riboflavin [cytosol] | several | - | 1590_._608_._peg_._173 | -
D-alanine transport via proton symport | H+ [extracellular] + D-Alanine [extracellular] <-> H+ [cytosol] + D-Alanine [cytosol] | several | 2.A.3.1.- | (1590_._608_._peg_._1700 or 1590_._608_._peg_._239 or 1590_._608_._peg_._2466) or (1590_._608_._peg_._1700 or 1590_._608_._peg_._239 or 1590_._608_._peg_._2466) | -
D-galactose transport in via proton symport | H+ [extracellular] + Galactose [extracellular] <-> H+ [cytosol] + Galactose [cytosol] | several | - | 1590_._608_._peg_._2654 | -
cytosine transport in via proton symport | H+ [extracellular] + Cytosine [extracellular] <-> H+ [cytosol] + Cytosine [cytosol] | several | - | 1590_._608_._peg_._2494 | -
Na+/malate symporter | L-Malate [extracellular] + Na+ [extracellular] <-> L-Malate [cytosol] + Na+ [cytosol] | several | - | 1590_._608_._peg_._1032 or 1590_._608_._peg_._3017 | -
Maltose permease MAL31 | H+ [extracellular] + L-Malate [extracellular] <-> H+ [cytosol] + L-Malate [cytosol] | several | 2.A.56.-.- | 1590_._608_._peg_._1032 or 1590_._608_._peg_._3017 | -
Thiamine transporter | H+ [extracellular] + Thiamin [extracellular] <-> H+ [cytosol] + Thiamin [cytosol] | several | - | 1590_._608_._peg_._2494 | -
L-lactate reversible transport via proton symport | H+ [extracellular] + L-Lactate [extracellular] <-> H+ [cytosol] + L-Lactate [cytosol] | several | - | 1590_._608_._peg_._236 | -
L-lysine reversible transport via proton symport | L-Lysine [extracellular] + H+ [extracellular] <-> L-Lysine [cytosol] + H+ [cytosol] | several | - | 1590_._608_._peg_._1683 | -
Glycine betaine transport via ABC system | H2O [cytosol] + ATP [cytosol] + BET [extracellular] -> ADP [cytosol] + Phosphate [cytosol] + H+ [cytosol] + BET [cytosol] | several | 3.A.1.12.- | (1590_._608_._peg_._1931 and 1590_._608_._peg_._1932 and 1590_._608_._peg_._1932) or 1590_._608_._peg_._1931 | -
Gly-Try ABC transporters | H2O [cytosol] + ATP [cytosol] + Gly-Tyr [extracellular] -> ADP [cytosol] + Phosphate [cytosol] + H+ [cytosol] + Gly-Tyr [cytosol] | several | 3.A.1.5.- | 1590_._608_._peg_._894 or 1590_._608_._peg_._896 or 1590_._608_._peg_._895 or (1590_._608_._peg_._1472 or 1590_._608_._peg_._2089 or 1590_._608_._peg_._2090 or 1590_._608_._peg_._2187 or 1590_._608_._peg_._2967 or 1590_._608_._peg_._2988 or 1590_._608_._peg_._898) | -
ATP phosphohydrolase (ferric-ion-transporting) | H2O [cytosol] + ATP [cytosol] + fe3 [extracellular] -> ADP [cytosol] + Phosphate [cytosol] + H+ [cytosol] + fe3 [cytosol] | several | 3.6.3.30, 7.2.2.e | - | -
Proton sodium antiport | H+ [cytosol] + Na+ [extracellular] <-> H+ [extracellular] + Na+ [cytosol] | several | - | (1590_._608_._peg_._1168 or 1590_._608_._peg_._1867) or (1590_._608_._peg_._1501 or 1590_._608_._peg_._1584 or 1590_._608_._peg_._1829 or 1590_._608_._peg_._3082) or (1590_._608_._peg_._1501 or 1590_._608_._peg_._1584 or 1590_._608_._peg_._1829 or 1590_._608_._peg_._3082) | -
manganese transport in via proton symport | Mn2+ [extracellular] + H+ [extracellular] -> Mn2+ [cytosol] + H+ [cytosol] | several | 2.A.55.-.- | 1590_._608_._peg_._2027 or 1590_._608_._peg_._485 or 1590_._608_._peg_._836 | -
cobalt transport in/out via permease (no H+) | Co2+ [cytosol] <-> Co2+ [extracellular] | several | - | 1590_._608_._peg_._1222 | -
arsenobetaine transport in via ABC system | H2O [cytosol] + ATP [cytosol] + ARSENOBETAINE [extracellular] -> ADP [cytosol] + Phosphate [cytosol] + H+ [cytosol] + ARSENOBETAINE [cytosol] | several | - | 1590_._608_._peg_._1931 and 1590_._608_._peg_._1932 and 1590_._608_._peg_._1932 | -
L-methionine S-oxide transport via ABC system | H2O [cytosol] + ATP [cytosol] + L-Methionine S-oxide [extracellular] -> ADP [cytosol] + Phosphate [cytosol] + H+ [cytosol] + L-Methionine S-oxide [cytosol] | several | - | (1590_._608_._peg_._1958 or 1590_._608_._peg_._2753 or 1590_._608_._peg_._303) and (1590_._608_._peg_._1960 or 1590_._608_._peg_._2752 or 1590_._608_._peg_._302) | -
Transport of a-ketoglutarate, extracellular | 2-Oxoglutarate [extracellular] + H+ [extracellular] <-> 2-Oxoglutarate [cytosol] + H+ [cytosol] | several | 2.A.1.6.- | 1590_._608_._peg_._1032 or 1590_._608_._peg_._3017 | -
Mercury (Hg+2) ABC transporter | H2O [cytosol] + ATP [cytosol] + Hg2+ [cytosol] -> ADP [cytosol] + Phosphate [cytosol] + H+ [cytosol] + Hg2+ [extracellular] | several | - | 1590_._608_._peg_._1906 or 1590_._608_._peg_._2228 or 1590_._608_._peg_._2486 | -
oligopeptide-transporting ATPase | H2O [cytosol] + ATP [cytosol] + Ala-Leu [extracellular] -> ADP [cytosol] + Phosphate [cytosol] + H+ [cytosol] + Ala-Leu [cytosol] | several | 3.6.3.23, 3.A.1.5.- | 1590_._608_._peg_._894 or 1590_._608_._peg_._896 or 1590_._608_._peg_._895 or (1590_._608_._peg_._1472 or 1590_._608_._peg_._2089 or 1590_._608_._peg_._2090 or 1590_._608_._peg_._2187 or 1590_._608_._peg_._2967 or 1590_._608_._peg_._2988 or 1590_._608_._peg_._898) | -
oligopeptide-transporting ATPase | H2O [cytosol] + ATP [cytosol] + gly-asp-L [extracellular] -> ADP [cytosol] + Phosphate [cytosol] + H+ [cytosol] + gly-asp-L [cytosol] | several | 3.6.3.23 | 1590_._608_._peg_._894 or 1590_._608_._peg_._896 or 1590_._608_._peg_._895 or (1590_._608_._peg_._1472 or 1590_._608_._peg_._2089 or 1590_._608_._peg_._2090 or 1590_._608_._peg_._2187 or 1590_._608_._peg_._2967 or 1590_._608_._peg_._2988 or 1590_._608_._peg_._898) | -
Citrate transport via succinate antiport | Succinate [cytosol] + Citrate [extracellular] <-> Succinate [extracellular] + Citrate [cytosol] | several | - | 1590_._608_._peg_._1021 | -
cytochrome oxidase bd (menaquinol-8: 2 protons) | 0.5 O2 [cytosol] + 2 H+ [cytosol] + Menaquinol 8 [cytosol] -> H2O [cytosol] + 2 H+ [extracellular] + Menaquinone 8 [cytosol] | several | - | 1590_._608_._peg_._2892 or 1590_._608_._peg_._2891 | -
monosaccharide-transporting ATPase | H2O [cytosol] + ATP [cytosol] + D-Ribose [extracellular] -> ADP [cytosol] + Phosphate [cytosol] + H+ [cytosol] + D-Ribose [cytosol] | several | 3.6.3.17 | 1590_._608_._peg_._2943 | -
Hypoxanthine ion-coupled transport | H+ [extracellular] + HYXN [extracellular] <-> H+ [cytosol] + HYXN [cytosol] | several | - | 1590_._608_._peg_._1536 or 1590_._608_._peg_._3113 | -
Crotono-betaine ABC transport | H2O [cytosol] + ATP [cytosol] + crotonobetaine [extracellular] -> ADP [cytosol] + Phosphate [cytosol] + H+ [cytosol] + crotonobetaine [cytosol] | several | - | 1590_._608_._peg_._1931 and 1590_._608_._peg_._1932 and 1590_._608_._peg_._1932 | -
Dipeptide transport via ABC system (gly-pro-L) | H2O [cytosol] + ATP [cytosol] + gly-pro-L [extracellular] -> ADP [cytosol] + Phosphate [cytosol] + H+ [cytosol] + gly-pro-L [cytosol] | several | 3.A.1.5.- | 1590_._608_._peg_._894 or 1590_._608_._peg_._896 or 1590_._608_._peg_._895 or (1590_._608_._peg_._1472 or 1590_._608_._peg_._2089 or 1590_._608_._peg_._2090 or 1590_._608_._peg_._2187 or 1590_._608_._peg_._2967 or 1590_._608_._peg_._2988 or 1590_._608_._peg_._898) | -
Gly-Leu ABC transporters | H2O [cytosol] + ATP [cytosol] + Gly-Leu [extracellular] -> ADP [cytosol] + Phosphate [cytosol] + H+ [cytosol] + Gly-Leu [cytosol] | several | 3.A.1.5.- | 1590_._608_._peg_._894 or 1590_._608_._peg_._896 or 1590_._608_._peg_._895 or (1590_._608_._peg_._1472 or 1590_._608_._peg_._2089 or 1590_._608_._peg_._2090 or 1590_._608_._peg_._2187 or 1590_._608_._peg_._2967 or 1590_._608_._peg_._2988 or 1590_._608_._peg_._898) | -
Biotin ABC transporter | H2O [cytosol] + ATP [cytosol] + BIOT [extracellular] -> ADP [cytosol] + Phosphate [cytosol] + H+ [cytosol] + BIOT [cytosol] | several | - | 1590_._608_._peg_._1964 | -
ABC-type manganese permease complex | H2O [cytosol] + ATP [cytosol] + Mn2+ [extracellular] -> ADP [cytosol] + Phosphate [cytosol] + Mn2+ [cytosol] + H+ [cytosol] | several | 3.6.3.35, 3.A.1.15.-, 7.2.2.c | 1590_._608_._peg_._1027 and 1590_._608_._peg_._1028 and 1590_._608_._peg_._1029 | -
O2 transport via diffusion | O2 [extracellular] <-> O2 [cytosol] | several | - | - | -
Dipeptide transport via ABC system (gly-glu) | H2O [cytosol] + ATP [cytosol] + gly-glu-L [extracellular] -> ADP [cytosol] + Phosphate [cytosol] + H+ [cytosol] + gly-glu-L [cytosol] | several | - | 1590_._608_._peg_._894 or 1590_._608_._peg_._896 or 1590_._608_._peg_._895 or (1590_._608_._peg_._1472 or 1590_._608_._peg_._2089 or 1590_._608_._peg_._2090 or 1590_._608_._peg_._2187 or 1590_._608_._peg_._2967 or 1590_._608_._peg_._2988 or 1590_._608_._peg_._898) | -
oligopeptide-transporting ATPase | H2O [cytosol] + ATP [cytosol] + Ala-Gln [extracellular] -> ADP [cytosol] + Phosphate [cytosol] + H+ [cytosol] + Ala-Gln [cytosol] | several | 3.6.3.23, 3.A.1.5.- | 1590_._608_._peg_._894 or 1590_._608_._peg_._896 or 1590_._608_._peg_._895 or (1590_._608_._peg_._1472 or 1590_._608_._peg_._2089 or 1590_._608_._peg_._2090 or 1590_._608_._peg_._2187 or 1590_._608_._peg_._2967 or 1590_._608_._peg_._2988 or 1590_._608_._peg_._898) | -
Uracil permease | H+ [extracellular] + Uracil [extracellular] <-> H+ [cytosol] + Uracil [cytosol] | several | 2.A.40.-.- | 1590_._608_._peg_._2494 or 1590_._608_._peg_._2771 | -
ATP phosphohydrolase (polar-amino-acid-importing) | H2O [cytosol] + ATP [cytosol] + L-Glutamine [extracellular] -> ADP [cytosol] + Phosphate [cytosol] + L-Glutamine [cytosol] + H+ [cytosol] | several | 3.6.3.21, 7.4.2.1 | 1590_._608_._peg_._1562 | -
Dipeptide transport via ABC system (met-ala) | H2O [cytosol] + ATP [cytosol] + met-L-ala-L [extracellular] -> ADP [cytosol] + Phosphate [cytosol] + H+ [cytosol] + met-L-ala-L [cytosol] | several | 3.A.1.5.- | 1590_._608_._peg_._894 or 1590_._608_._peg_._896 or 1590_._608_._peg_._895 or (1590_._608_._peg_._1472 or 1590_._608_._peg_._2089 or 1590_._608_._peg_._2090 or 1590_._608_._peg_._2187 or 1590_._608_._peg_._2967 or 1590_._608_._peg_._2988 or 1590_._608_._peg_._898) | -
Dipeptide transport via ABC system (gly-asn) | H2O [cytosol] + ATP [cytosol] + gly-asn-L [extracellular] -> ADP [cytosol] + Phosphate [cytosol] + H+ [cytosol] + gly-asn-L [cytosol] | several | 3.A.1.5.- | 1590_._608_._peg_._894 or 1590_._608_._peg_._896 or 1590_._608_._peg_._895 or (1590_._608_._peg_._1472 or 1590_._608_._peg_._2089 or 1590_._608_._peg_._2090 or 1590_._608_._peg_._2187 or 1590_._608_._peg_._2967 or 1590_._608_._peg_._2988 or 1590_._608_._peg_._898) | -
Potassium uptake | K+ [extracellular] <-> K+ [cytosol] | several | 1.A.1.-.- | 1590_._608_._peg_._1719 | -
oligopeptide-transporting ATPase | H2O [cytosol] + ATP [cytosol] + Ala-His [extracellular] -> ADP [cytosol] + Phosphate [cytosol] + H+ [cytosol] + Ala-His [cytosol] | several | 3.6.3.23, 3.A.1.5.- | 1590_._608_._peg_._894 or 1590_._608_._peg_._896 or 1590_._608_._peg_._895 or (1590_._608_._peg_._1472 or 1590_._608_._peg_._2089 or 1590_._608_._peg_._2090 or 1590_._608_._peg_._2187 or 1590_._608_._peg_._2967 or 1590_._608_._peg_._2988 or 1590_._608_._peg_._898) | -
thiamine transport via ABC system | H2O [cytosol] + ATP [cytosol] + Thiamin [extracellular] -> ADP [cytosol] + Phosphate [cytosol] + H+ [cytosol] + Thiamin [cytosol] | several | 7.6.2.p | 1590_._608_._peg_._2071 and 1590_._608_._peg_._2072 | -
CO2 transporter via diffusion | CO2 [extracellular] <-> CO2 [cytosol] | several | - | - | -
calcium transport in/out via proton antiporter | Ca2+ [extracellular] + H+ [cytosol] -> Ca2+ [cytosol] + H+ [extracellular] | several | 2.A.19.-.- | - | -
Branched chain amino acid:H+ symporter (Isoleucine) | H+ [extracellular] + L-Isoleucine [extracellular] -> H+ [cytosol] + L-Isoleucine [cytosol] | several | - | - | -
sulfate transport in via proton symport | Sulfate [extracellular] + H+ [extracellular] -> Sulfate [cytosol] + H+ [cytosol] | several | 2.A.53.-.- | - | -
NMN permease | Nicotinamide ribonucleotide [extracellular] -> Nicotinamide ribonucleotide [cytosol] | several | - | - | -
chlorideion transport out via diffusion | Cl- [extracellular] -> Cl- [cytosol] | several | - | - | -
L-valine transport in via proton symport | H+ [extracellular] + L-Valine [extracellular] -> H+ [cytosol] + L-Valine [cytosol] | several | - | - | -
Octadecanoate transport via proton symport | H+ [extracellular] + ocdca [extracellular] -> H+ [cytosol] + ocdca [cytosol] | several | - | - | -
Pantothenate sodium symporter | PAN [extracellular] + Na+ [extracellular] -> PAN [cytosol] + Na+ [cytosol] | several | - | - | -
Heme transport via ABC system | H2O [cytosol] + ATP [cytosol] + Heme [extracellular] -> ADP [cytosol] + Phosphate [cytosol] + Heme [cytosol] + H+ [cytosol] | several | - | - | -
Menaquinone transport | Menaquinone 7 [extracellular] -> Menaquinone 7 [cytosol] | several | - | - | -
ATP-dependent permease AUS1 | Lanosterol [extracellular] -> Lanosterol [cytosol] | several | - | - | -
spermidine transport via ABC system | H2O [cytosol] + ATP [cytosol] + Spermidine [extracellular] -> ADP [cytosol] + Phosphate [cytosol] + H+ [cytosol] + Spermidine [cytosol] | several | 3.6.3.31 | - | -
folate transport via proton simport | H+ [extracellular] + Folate [extracellular] -> H+ [cytosol] + Folate [cytosol] | several | - | - | -
Copper transport via ABC system | H2O [cytosol] + ATP [cytosol] + Cu2+ [extracellular] -> ADP [cytosol] + Phosphate [cytosol] + Cu2+ [cytosol] + H+ [cytosol] | several | - | 1590_._608_._peg_._1906 or 1590_._608_._peg_._2228 or 1590_._608_._peg_._2486 | -
Copper-transporting ATPase | H2O [cytosol] + ATP [cytosol] + Cu2+ [cytosol] -> ADP [cytosol] + Phosphate [cytosol] + Cu2+ [extracellular] + H+ [cytosol] | several | 3.6.3.-, 3.6.3.4, 3.A.3.-.- | 1590_._608_._peg_._1906 or 1590_._608_._peg_._2228 or 1590_._608_._peg_._2486 | -
Mg2+-importing ATPase | H2O [cytosol] + ATP [cytosol] + Mg [extracellular] -> ADP [cytosol] + Phosphate [cytosol] + H+ [cytosol] + Mg [cytosol] | several | 3.6.3.2, 7.2.2.m | - | -
magnesium transport in/out via permease (no H+) | Mg [cytosol] <-> Mg [extracellular] | several | 1.A.35.-.- | 1590_._608_._peg_._1222 | -

Genes: 1590_._608_._peg_._2892, 1590_._608_._peg_._1958, 1590_._608_._peg_._2753, 1590_._608_._peg_._303, 1590_._608_._peg_._1960, 1590_._608_._peg_._2752, 1590_._608_._peg_._302, 1590_._608_._peg_._1906, 1590_._608_._peg_._2228, 1590_._608_._peg_._2486, 1590_._608_._peg_._1700, 1590_._608_._peg_._239, 1590_._608_._peg_._2466, 1590_._608_._peg_._894, 1590_._608_._peg_._896, 1590_._608_._peg_._895, 1590_._608_._peg_._1472, 1590_._608_._peg_._2089, 1590_._608_._peg_._2090, 1590_._608_._peg_._2187, 1590_._608_._peg_._2967, 1590_._608_._peg_._2988, 1590_._608_._peg_._898, 1590_._608_._peg_._1568, 1590_._608_._peg_._2302, 1590_._608_._peg_._2613, 1590_._608_._peg_._2627, 1590_._608_._peg_._563, 1590_._608_._peg_._888, 1590_._608_._peg_._1086, 1590_._608_._peg_._2617, 1590_._608_._peg_._2618, 1590_._608_._peg_._509, 1590_._608_._peg_._508, 1590_._608_._peg_._1860, 1590_._608_._peg_._2654, 1590_._608_._peg_._2056, 1590_._608_._peg_._2059, 1590_._608_._peg_._910, 1590_._608_._peg_._1949, 1590_._608_._peg_._629, 1590_._608_._peg_._1420, 1590_._608_._peg_._1430, 1590_._608_._peg_._1433, 1590_._608_._peg_._1434, 1590_._608_._peg_._1431, 1590_._608_._peg_._1432, 1590_._608_._peg_._2891, 1590_._608_._peg_._433, 1590_._608_._peg_._1111, 1590_._608_._peg_._2101, 1590_._608_._peg_._2379, 1590_._608_._peg_._2644, 1590_._608_._peg_._2645, 1590_._608_._peg_._1799, 1590_._608_._peg_._1654, 1590_._608_._peg_._1969, 1590_._608_._peg_._2276, 1590_._608_._peg_._3252, 1590_._608_._peg_._859, 1590_._608_._peg_._1931, 1590_._608_._peg_._1932, 1590_._608_._peg_._3110, 1590_._608_._peg_._3111, 1590_._608_._peg_._2494, 1590_._608_._peg_._173, 1590_._608_._peg_._2937, 1590_._608_._peg_._2939, 1590_._608_._peg_._1032, 1590_._608_._peg_._3017, 1590_._608_._peg_._1331, 1590_._608_._peg_._1329, 1590_._608_._peg_._1334, 1590_._608_._peg_._1335, 1590_._608_._peg_._1330, 1590_._608_._peg_._236, 1590_._608_._peg_._1683, 1590_._608_._peg_._1168, 1590_._608_._peg_._1867, 1590_._608_._peg_._1501, 1590_._608_._peg_._1584, 1590_._608_._peg_._1829, 1590_._608_._peg_._3082, 1590_._608_._peg_._2027, 1590_._608_._peg_._485, 1590_._608_._peg_._836, 1590_._608_._peg_._1222, 1590_._608_._peg_._1021, 1590_._608_._peg_._2033, 1590_._608_._peg_._2034, 1590_._608_._peg_._2035, 1590_._608_._peg_._2398, 1590_._608_._peg_._2943, 1590_._608_._peg_._1536, 1590_._608_._peg_._3113, 1590_._608_._peg_._1964, 1590_._608_._peg_._1027, 1590_._608_._peg_._1028, 1590_._608_._peg_._1029, 1590_._608_._peg_._2771, 1590_._608_._peg_._1562, 1590_._608_._peg_._1719, 1590_._608_._peg_._2071, 1590_._608_._peg_._2072, 1590_._608_._peg_._1135, 1590_._608_._peg_._1138, 1590_._608_._peg_._2016, 1590_._608_._peg_._2017, 1590_._608_._peg_._2607, 1590_._608_._peg_._2866, 1590_._608_._peg_._565, 1590_._608_._peg_._820, 1590_._608_._peg_._3178, 1590_._608_._peg_._562, 1590_._608_._peg_._3179, 1590_._608_._peg_._821